A KEGG organism pathway
Organism: Hypericibacter terrae (Prokaryotes > Bacteria > Alphaproteobacteria > Hypericibacter) (part 5 of 9)
Projected from a reference pathway through KEGG orthologs, so not all of it need apply to this organism.

## Reaction sequence 63 (genes listed for only part of it)
2) 5,6-Dihydrouracil <=> 3-Ureidopropionate. 5,6-Dihydrouracil + H2O <=> 3-Ureidopropionate (R02269, EC 3.5.2.2). Catalysed by dihydropyrimidinase: FRZ44_28080.
3) 3-Ureidopropionate <=> beta-Alanine. 3-Ureidopropionate + H2O <=> beta-Alanine + CO2 + Ammonia (R00905, EC 3.5.1.6). Catalysed by beta-ureidopropionase / N-carbamoyl-L-amino-acid hydrolase: FRZ44_42820.
4) New starting compound: Thymine <=> (R)-5,6-Dihydrothymine. Reaction R01415 or R11026. No gene is listed for this step.
5) (R)-5,6-Dihydrothymine <=> (R)-3-Ureidoisobutyrate. (R)-5,6-Dihydrothymine + H2O <=> (R)-3-Ureidoisobutyrate (R03055, EC 3.5.2.2). Catalysed by dihydropyrimidinase: FRZ44_28080.
6) (R)-3-Ureidoisobutyrate <=> (R)-3-Amino-2-methylpropanoate. (R)-3-Ureidoisobutyrate + H2O <=> (R)-3-Amino-2-methylpropanoate + CO2 + Ammonia (R04666, EC 3.5.1.6). Catalysed by beta-ureidopropionase / N-carbamoyl-L-amino-acid hydrolase: FRZ44_42820.

## Reaction sequence 64 (genes listed for only part of it)
1) L-Tyrosine <=> 3-(4-Hydroxyphenyl)pyruvate. L-Tyrosine + 2-Oxoglutarate <=> 3-(4-Hydroxyphenyl)pyruvate + L-Glutamate (R00734, EC 2.6.1.1, 2.6.1.9). Catalysed by aspartate aminotransferase: aatA (FRZ44_09980), FRZ44_50280; histidinol-phosphate aminotransferase: hisC.
2) 3-(4-Hydroxyphenyl)pyruvate <=> Homogentisate. 3-(4-Hydroxyphenyl)pyruvate + Oxygen <=> Homogentisate + CO2 (R02521, EC 1.13.11.27). Catalysed by 4-hydroxyphenylpyruvate dioxygenase: hppD (FRZ44_12680).
3) Homogentisate <=> 4-Maleylacetoacetate. Homogentisate + Oxygen <=> 4-Maleylacetoacetate (R02519, EC 1.13.11.5). Catalysed by homogentisate 1,2-dioxygenase: FRZ44_31400.
4) 4-Maleylacetoacetate <=> 4-Fumarylacetoacetate. Reaction R03181. No gene is listed for this step.
5) 4-Fumarylacetoacetate <=> Acetoacetate + Fumarate. Acetoacetate + Fumarate <=> 4-Fumarylacetoacetate + H2O (R01364, EC 3.7.1.2). Catalysed by fumarylacetoacetate (FAA) hydrolase: FRZ44_31410.

## Reaction sequence 65 (genes listed for only part of it)
1) L-Aspartate <=> Iminoaspartate. L-Aspartate + NAD+ <=> Iminoaspartate + NADH + H+ (R07410, EC 1.4.1.21). Catalysed by aspartate dehydrogenase: nadX (FRZ44_43980). Alternatively: L-Aspartate + NADP+ <=> Iminoaspartate + NADPH + H+ (R07407, EC 1.4.1.21). Catalysed by aspartate dehydrogenase: nadX.
2) Iminoaspartate <=> Quinolinate. Reaction R04292. No gene is listed for this step.
3) Quinolinate <=> Nicotinate D-ribonucleotide. Reaction R03348. No gene is listed for this step.
4) Nicotinate D-ribonucleotide <=> Deamino-NAD+. ATP + Nicotinate D-ribonucleotide <=> Diphosphate + Deamino-NAD+ (R03005, EC 2.7.7.1, 2.7.7.18). Catalysed by nicotinate-nucleotide adenylyltransferase: nadD (FRZ44_48260); HTH-type transcriptional regulator, transcriptional repressor of NAD biosynthesis genes: nadR (FRZ44_49980).
5) Deamino-NAD+ <=> NAD+. ATP + Deamino-NAD+ + Ammonia <=> AMP + Diphosphate + NAD+ (R00189, EC 6.3.1.5). Catalysed by NAD+ synthase: nadE (FRZ44_08940).

## Reaction sequence 66 (genes listed for only part of it)
1) L-Valine <=> 3-Methyl-2-oxobutanoic acid. Reaction R01214 (FRZ44_09690, FRZ44_19140, FRZ44_42200, FRZ44_45250), as in step 5 of reaction sequence 5.
2) 3-Methyl-2-oxobutanoic acid <=> 2-Dehydropantoate. 5,10-Methylenetetrahydrofolate + 3-Methyl-2-oxobutanoic acid + H2O <=> Tetrahydrofolate + 2-Dehydropantoate (R01226, EC 2.1.2.11). Catalysed by 3-methyl-2-oxobutanoate hydroxymethyltransferase: panB (FRZ44_05300).
3) 2-Dehydropantoate <=> (R)-Pantoate. (R)-Pantoate + NADP+ <=> 2-Dehydropantoate + NADPH + H+ (R02472, EC 1.1.1.169). Catalysed by 2-dehydropantoate 2-reductase: FRZ44_19530, FRZ44_43100, FRZ44_45670.
4) New starting compound: L-Aspartate <=> beta-Alanine. Reaction R00489. No gene is listed for this step.
5) (R)-Pantoate + beta-Alanine <=> Pantothenate. ATP + (R)-Pantoate + beta-Alanine <=> AMP + Diphosphate + Pantothenate (R02473, EC 6.3.2.1). Catalysed by pantoate--beta-alanine ligase: panC (FRZ44_05310).

## Reaction sequence 67
1) Sulfate <=> Adenylyl sulfate. ATP + Sulfate <=> Diphosphate + Adenylyl sulfate (R00529, EC 2.7.7.4). Catalysed by bifunctional enzyme CysN/CysC: nodQ (FRZ44_20080); sulfate adenylyltransferase subunit 2: cysD (FRZ44_20070).
2) Adenylyl sulfate <=> 3'-Phosphoadenylyl sulfate. ATP + Adenylyl sulfate <=> ADP + 3'-Phosphoadenylyl sulfate (R00509, EC 2.7.1.25). Catalysed by bifunctional enzyme CysN/CysC: nodQ.
3) 3'-Phosphoadenylyl sulfate <=> Sulfite. Thioredoxin + 3'-Phosphoadenylyl sulfate <=> Thioredoxin disulfide + Sulfite + Adenosine 3',5'-bisphosphate (R02021, EC 1.8.4.8). Catalysed by phosphoadenosine phosphosulfate reductase: cysH (FRZ44_45110).
4) Sulfite <=> Hydrogen sulfide. Hydrogen sulfide + 3 NADP+ + 3 H2O <=> Sulfite + 3 NADPH + 3 H+ (R00858, EC 1.8.1.2). Catalysed by sulfite reductase (NADPH) hemoprotein beta-component: cysI (FRZ44_04080).

## Reaction sequence 68 (genes listed for only part of it)
1) Acetyl-CoA <=> Malonyl-CoA. Reaction R00742 (FRZ44_14590, accA, FRZ44_06510, FRZ44_14600), as in step 1 of reaction sequence 44.
2) Malonyl-CoA <=> Malonyl-[acyl-carrier protein]. Malonyl-CoA + Acyl-carrier protein <=> CoA + Malonyl-[acyl-carrier protein] (R01626, EC 2.3.1.39). Catalysed by [acyl-carrier-protein] S-malonyltransferase: FRZ44_08500, FRZ44_15750.
3) From the substrate of step 1: Acetyl-CoA <=> Acetyl-[acyl-carrier protein]. Reaction R01624. No gene is listed for this step.
4) Acetyl-[acyl-carrier protein] + Malonyl-[acyl-carrier protein] <=> Acetoacetyl-[acp]. Reaction R04355 (FRZ44_17920, fabF, FRZ44_12530, FRZ44_15780), as in step 1 of reaction sequence 1.
- Alternative to steps 3-4: Acetyl-CoA + Malonyl-[acyl-carrier protein] <=> Acetoacetyl-[acp]. Acetyl-CoA + Malonyl-[acyl-carrier protein] <=> Acetoacetyl-[acp] + CoA + CO2 (R10707, EC 2.3.1.180). Catalysed by 3-oxoacyl-[acyl-carrier-protein] synthase III: fabH (FRZ44_20750).

## Reaction sequence 69 (genes listed for only part of it)
1) Acetyl-CoA <=> Acetoacetyl-CoA. Reaction R00238 (phbA, FRZ44_29890, yfcY, atoB, FRZ44_52860, FRZ44_49360), as in step 28 of reaction sequence 2.
2) Acetoacetyl-CoA + Acetyl-CoA <=> (S)-3-Hydroxy-3-methylglutaryl-CoA. Reaction R01978. No gene is listed for this step.
3) (S)-3-Hydroxy-3-methylglutaryl-CoA <=> Acetoacetate + Acetyl-CoA. Reaction R01360 (hmgL, liuE), as in step 8 of reaction sequence 54.
4) Acetoacetate <=> (R)-3-Hydroxybutanoate. (R)-3-Hydroxybutanoate + NAD+ <=> Acetoacetate + NADH + H+ (R01361, EC 1.1.1.30). Catalysed by 3-hydroxybutyrate dehydrogenase: bdhA (FRZ44_16720), bdhA2 (FRZ44_20900), bdhA1 (FRZ44_27700), yxbG (FRZ44_44170).
5) From the product of step 3: Acetoacetate <=> Acetone. Acetoacetate <=> Acetone + CO2 (R01366, EC 4.1.1.4). Catalysed by acetoacetate decarboxylase: adc2 (FRZ44_16710), FRZ44_20890.

## Reaction sequence 70 (genes listed for only part of it)
1) AMP <=> IMP. Reaction R00181. No gene is listed for this step.
2) IMP <=> Inosine. IMP + H2O <=> Inosine + Orthophosphate (R01126, EC 3.1.3.5). Catalysed by 5'/3'-nucleotidase: surE (FRZ44_26860).
3) From the substrate of step 1: AMP <=> Adenosine. AMP + H2O <=> Adenosine + Orthophosphate (R00183, EC 3.1.3.5). Catalysed by 5'/3'-nucleotidase: surE.
4) Adenosine <=> Inosine. Adenosine + H2O <=> Inosine + Ammonia (R01560, EC 3.5.4.4). Catalysed by purine-nucleoside/S-methyl-5'-thioadenosine phosphorylase / adenosine deaminase: FRZ44_09550.
5) Inosine <=> Hypoxanthine. Inosine + Orthophosphate <=> Hypoxanthine + alpha-D-Ribose 1-phosphate (R01863, EC 2.4.2.1). Catalysed by purine-nucleoside/S-methyl-5'-thioadenosine phosphorylase / adenosine deaminase: FRZ44_09550.
6) Hypoxanthine <=> Xanthine. Reaction R01768 or R01769. No gene is listed for this step.
7) Xanthine <=> Urate. Reaction R02103 or R02107. No gene is listed for this step.

## Reaction sequence 71 (genes listed for only part of it)
1) L-Methionine <=> S-Adenosyl-L-methionine. Orthophosphate + Diphosphate + S-Adenosyl-L-methionine <=> ATP + L-Methionine + H2O (R00177, EC 2.5.1.6). Catalysed by S-adenosylmethionine synthetase: metK2 (FRZ44_53640).
2) S-Adenosyl-L-methionine <=> S-Adenosyl-L-homocysteine. Reaction R04858. No gene is listed for this step.
3) S-Adenosyl-L-homocysteine <=> L-Homocysteine. S-Adenosyl-L-homocysteine + H2O <=> Adenosine + L-Homocysteine (R00192, EC 3.13.2.1). Catalysed by adenosylhomocysteinase: ahcY (FRZ44_01470).
4) L-Serine + L-Homocysteine <=> L-Cystathionine. Reaction R01290 (FRZ44_30130), as in step 1 of reaction sequence 37.

## Reaction sequence 72 (genes listed for only part of it)
1) D-Ribulose 5-phosphate <=> D-Arabinose 5-phosphate. D-Arabinose 5-phosphate <=> D-Ribulose 5-phosphate (R01530, EC 5.3.1.13). Catalysed by arabinose-5-phosphate isomerase: FRZ44_01900.
2) D-Arabinose 5-phosphate <=> 3-Deoxy-D-manno-octulosonate 8-phosphate. 3-Deoxy-D-manno-octulosonate 8-phosphate + Orthophosphate <=> Phosphoenolpyruvate + D-Arabinose 5-phosphate + H2O (R03254, EC 2.5.1.55). Catalysed by 2-dehydro-3-deoxyphosphooctonate aldolase (KDO 8-P synthase): kdsA (FRZ44_24640), kdsA (FRZ44_24910).
3) 3-Deoxy-D-manno-octulosonate 8-phosphate <=> 3-Deoxy-D-manno-octulosonate. Reaction R03350. No gene is listed for this step.
4) 3-Deoxy-D-manno-octulosonate <=> CMP-3-deoxy-D-manno-octulosonate. CTP + 3-Deoxy-D-manno-octulosonate <=> Diphosphate + CMP-3-deoxy-D-manno-octulosonate (R03351, EC 2.7.7.38). Catalysed by 3-deoxy-manno-octulosonate cytidylyltransferase (CMP-KDO synthetase): kdsB (FRZ44_04430).

## Reaction sequence 73 (genes listed for only part of it)
1) Pyruvate <=> (R)-2-Methylmalate. Reaction R07399. No gene is listed for this step.
2) (R)-2-Methylmalate <=> 2-Methylmaleate. (R)-2-Methylmalate <=> 2-Methylmaleate + H2O (R03896, EC 4.2.1.35). Catalysed by 3-isopropylmalate/(R)-2-methylmalate dehydratase large subunit: leuC; 3-isopropylmalate/(R)-2-methylmalate dehydratase small subunit: leuD.
3) 2-Methylmaleate <=> D-erythro-3-Methylmalate. 2-Methylmaleate + H2O <=> D-erythro-3-Methylmalate (R03898, EC 4.2.1.35). Catalysed by 3-isopropylmalate/(R)-2-methylmalate dehydratase large subunit: leuC; 3-isopropylmalate/(R)-2-methylmalate dehydratase small subunit: leuD.
4) D-erythro-3-Methylmalate <=> 2-Oxobutanoate. 2-Oxobutanoate + CO2 + NADH + H+ <=> D-erythro-3-Methylmalate + NAD+ (R00994, EC 1.1.1.85). Catalysed by 3-isopropylmalate dehydrogenase: leuB.

## Reaction sequence 74 (genes listed for only part of it)
1) Nicotinate <=> 6-Hydroxynicotinate. Reaction R09473. No gene is listed for this step.
2) 6-Hydroxynicotinate <=> 2,5-Dihydroxypyridine. 6-Hydroxynicotinate + NADH + Oxygen + H+ <=> 2,5-Dihydroxypyridine + NAD+ + CO2 + H2O (R08764, EC 1.14.13.114). Catalysed by 6-hydroxynicotinate 3-monooxygenase: FRZ44_10610.
3) 2,5-Dihydroxypyridine <=> N-Formylmaleamic acid. 2,5-Dihydroxypyridine + Oxygen <=> N-Formylmaleamic acid (R09125, EC 1.13.11.9). Catalysed by 2,5-dihydroxypyridine 5,6-dioxygenase: FRZ44_18690.
4) N-Formylmaleamic acid <=> Maleamate. Reaction R09126. No gene is listed for this step.
5) Maleamate <=> Maleic acid. Reaction R03540. No gene is listed for this step.
6) Maleic acid <=> Fumarate (R01087, EC 5.2.1.1). Catalysed by maleate isomerase: FRZ44_22390.

## Reaction sequence 75 (genes listed for only part of it)
1) Hydroxyproline <=> cis-4-Hydroxy-D-proline (R03296, EC 5.1.1.8). Catalysed by 4-hydroxyproline epimerase: FRZ44_41980.
2) cis-4-Hydroxy-D-proline <=> 1-Pyrroline-4-hydroxy-2-carboxylate. Reaction R11428. No gene is listed for this step.
3) 1-Pyrroline-4-hydroxy-2-carboxylate <=> 2,5-Dioxopentanoate. 1-Pyrroline-4-hydroxy-2-carboxylate + H2O <=> 2,5-Dioxopentanoate + Ammonia (R02280, EC 3.5.4.22). Catalysed by 1-pyrroline-4-hydroxy-2-carboxylate deaminase: FRZ44_42030.
4) 2,5-Dioxopentanoate <=> 2-Oxoglutarate. 2,5-Dioxopentanoate + NADP+ + H2O <=> 2-Oxoglutarate + NADPH + H+ (R00264, EC 1.2.1.3). Catalysed by aldehyde dehydrogenase (NAD+): FRZ44_08680.

## Reaction sequence 76 (genes listed for only part of it)
1) 1,6-Anhydro-N-acetyl-beta-muramate <=> N-Acetylmuramic acid 6-phosphate. ATP + 1,6-Anhydro-N-acetyl-beta-muramate + H2O <=> ADP + N-Acetylmuramic acid 6-phosphate (R12755, EC 2.7.1.170). Catalysed by anhydro-N-acetylmuramic acid kinase: anmK (FRZ44_14800).
2) N-Acetylmuramic acid 6-phosphate <=> N-Acetylmuramate. Reaction R11785. No gene is listed for this step.
3) N-Acetylmuramate <=> N-Acetylmuramic acid alpha-1-phosphate. N-Acetylmuramate + ATP <=> N-Acetylmuramic acid alpha-1-phosphate + ADP (R11024, EC 2.7.1.221). Catalysed by N-acetylmuramate 1-kinase: FRZ44_01590.
4) N-Acetylmuramic acid alpha-1-phosphate <=> UDP-N-acetylmuramate. N-Acetylmuramic acid alpha-1-phosphate + UTP <=> UDP-N-acetylmuramate + Diphosphate (R11025, EC 2.7.7.99). Catalysed by N-acetyl-alpha-D-muramate 1-phosphate uridylyltransferase: FRZ44_01600.

## Reaction sequence 77 (genes listed for only part of it)
1) Dimethylallyl diphosphate + Isopentenyl diphosphate <=> Geranyl diphosphate. Dimethylallyl diphosphate + Isopentenyl diphosphate <=> Diphosphate + Geranyl diphosphate (R01658, EC 2.5.1.1). Catalysed by farnesyl diphosphate synthase: FRZ44_39450.
2) Geranyl diphosphate + Isopentenyl diphosphate <=> trans,trans-Farnesyl diphosphate. Geranyl diphosphate + Isopentenyl diphosphate <=> Diphosphate + trans,trans-Farnesyl diphosphate (R02003, EC 2.5.1.10). Catalysed by farnesyl diphosphate synthase: FRZ44_39450.
3) trans,trans-Farnesyl diphosphate + Isopentenyl diphosphate <=> Geranylgeranyl diphosphate. Reaction R02061. No gene is listed for this step.

## Reaction sequence 78 (genes listed for only part of it)
1) Chorismate <=> Prephenate (R01715, EC 5.4.99.5). Catalysed by chorismate mutase / prephenate dehydratase: FRZ44_46600.
2) Prephenate <=> L-Arogenate. Reaction R01731. No gene is listed for this step.
3) L-Arogenate <=> L-Tyrosine. L-Arogenate + NAD+ <=> L-Tyrosine + CO2 + NADH + H+ (R00732, EC 1.3.1.43). Catalysed by cyclohexadieny/prephenate dehydrogenase: FRZ44_46580.

## Reaction sequence 79 (genes listed for only part of it)
1) Putrescine <=> N-Acetylputrescine. Reaction R01156. No gene is listed for this step.
2) N-Acetylputrescine <=> N4-Acetylaminobutanal. N-Acetylputrescine + H2O + Oxygen <=> N4-Acetylaminobutanal + Ammonia + Hydrogen peroxide (R04025, EC 1.4.3.4). Catalysed by monoamine oxidase: FRZ44_13640.
3) N4-Acetylaminobutanal <=> 4-Acetamidobutanoate. N4-Acetylaminobutanal + NAD+ + H2O <=> 4-Acetamidobutanoate + NADH + H+ (R05050, EC 1.2.1.3). Catalysed by aldehyde dehydrogenase (NAD+): FRZ44_08680.
4) 4-Acetamidobutanoate <=> 4-Aminobutanoate. Reaction R01987. No gene is listed for this step.

## Reaction sequence 80 (genes listed for only part of it)
1) D-Galactose <=> alpha-D-Galactose (R10619, EC 5.1.3.3). Catalysed by aldose 1-epimerase: FRZ44_10440, galM (FRZ44_12560).
2) alpha-D-Galactose <=> alpha-D-Galactose 1-phosphate. Reaction R01092. No gene is listed for this step.
3) alpha-D-Galactose 1-phosphate + UDP-glucose <=> UDP-alpha-D-galactose + D-Glucose 1-phosphate. Reaction R00955. No gene is listed for this step.
4) UDP-alpha-D-galactose <=> UDP-glucose. UDP-glucose <=> UDP-alpha-D-galactose (R00291, EC 5.1.3.2). Catalysed by UDP-glucose 4-epimerase: FRZ44_03340, FRZ44_03410, FRZ44_34090.

## Reaction sequence 81 (genes listed for only part of it)
1) Nitrate <=> Nitrite. Nitrite + Acceptor + H2O <=> Nitrate + Reduced acceptor (R00798, EC 1.7.99.-). Catalysed by nitrate reductase / nitrite oxidoreductase, alpha subunit: narG (FRZ44_42870); nitrate reductase / nitrite oxidoreductase, beta subunit: narH (FRZ44_42860); nitrate reductase gamma subunit: narI (FRZ44_42840). Alternatively: Nitrate + Hydroquinone <=> Nitrite + Quinone + H2O (R09497, EC 1.7.5.1). Catalysed by nitrate reductase / nitrite oxidoreductase, alpha subunit: narG; nitrate reductase / nitrite oxidoreductase, beta subunit: narH; nitrate reductase gamma subunit: narI.
2) Nitrite <=> Ammonia. Reaction R00787 or R05712. No gene is listed for this step.

## Reaction sequence 82 (genes listed for only part of it)
1) GMP <=> Guanosine. GMP + H2O <=> Guanosine + Orthophosphate (R01227, EC 3.1.3.5). Catalysed by 5'/3'-nucleotidase: surE.
2) Guanosine <=> Guanine. Guanosine + Orthophosphate <=> Guanine + alpha-D-Ribose 1-phosphate (R02147, EC 2.4.2.1). Catalysed by purine-nucleoside/S-methyl-5'-thioadenosine phosphorylase / adenosine deaminase: FRZ44_09550.
3) Guanine <=> Xanthine. Reaction R01676. No gene is listed for this step.
4) Xanthine <=> Urate. Reaction R02103 or R02107. No gene is listed for this step.

## Reaction sequence 83 (genes listed for only part of it)
1) Ectoine <=> N(alpha)-Acetyl-L-2,4-diaminobutyrate. Ectoine + H2O <=> N(alpha)-Acetyl-L-2,4-diaminobutyrate (R09800, EC 3.5.4.44). Catalysed by ectoine hydrolase: FRZ44_00880, FRZ44_08400.
2) N(alpha)-Acetyl-L-2,4-diaminobutyrate <=> L-2,4-Diaminobutanoate. N(alpha)-Acetyl-L-2,4-diaminobutyrate + H2O <=> L-2,4-Diaminobutanoate + Acetate (R09801, EC 3.5.1.125). Catalysed by N2-acetyl-L-2,4-diaminobutanoate deacetylase: FRZ44_47060.
3) L-2,4-Diaminobutanoate <=> L-Aspartate 4-semialdehyde. Reaction R06977. No gene is listed for this step.
4) L-Aspartate 4-semialdehyde <=> L-Aspartate. Reaction R09805. No gene is listed for this step.

## Reaction sequence 84 (genes listed for only part of it)
1) Sedoheptulose 7-phosphate <=> D-glycero-alpha-D-manno-Heptose 7-phosphate (R09769, EC 5.3.1.28). Catalysed by D-sedoheptulose 7-phosphate isomerase: FRZ44_03380, gmhA1.
2) D-glycero-alpha-D-manno-Heptose 7-phosphate <=> D-glycero-alpha-D-manno-Heptose 1,7-bisphosphate. Reaction R09770. No gene is listed for this step.
3) D-glycero-alpha-D-manno-Heptose 1,7-bisphosphate <=> D-glycero-alpha-D-manno-Heptose 1-phosphate. D-glycero-alpha-D-manno-Heptose 1,7-bisphosphate + H2O <=> D-glycero-alpha-D-manno-Heptose 1-phosphate + Orthophosphate (R09771, EC 3.1.3.83). Catalysed by D-glycero-D-manno-heptose 1,7-bisphosphate phosphatase: FRZ44_03370, FRZ44_22300.
4) D-glycero-alpha-D-manno-Heptose 1-phosphate <=> GDP-D-glycero-alpha-D-manno-heptose. Reaction R09772. No gene is listed for this step.

## Reaction sequence 85 (genes listed for only part of it)
1) D-Glucose 1-phosphate <=> CDP-glucose. CTP + D-Glucose 1-phosphate <=> Diphosphate + CDP-glucose (R00956, EC 2.7.7.33). Catalysed by glucose-1-phosphate cytidylyltransferase: FRZ44_35640.
2) CDP-glucose <=> CDP-4-dehydro-6-deoxy-D-glucose. CDP-glucose <=> CDP-4-dehydro-6-deoxy-D-glucose + H2O (R02426, EC 4.2.1.45). Catalysed by CDP-glucose 4,6-dehydratase: rfbG (FRZ44_35650).
3) CDP-4-dehydro-6-deoxy-D-glucose <=> CDP-4-dehydro-3,6-dideoxy-D-glucose. Reaction R03391 or R03392. No gene is listed for this step.
4) CDP-4-dehydro-3,6-dideoxy-D-glucose <=> CDP-abequose. Reaction R08711. No gene is listed for this step.

## Reaction sequence 86 (genes listed for only part of it)
1) UDP-N-acetyl-alpha-D-glucosamine <=> UDP-N-acetyl-2-amino-2-deoxy-D-glucuronate. UDP-N-acetyl-alpha-D-glucosamine + 2 NAD+ + H2O <=> UDP-N-acetyl-2-amino-2-deoxy-D-glucuronate + 2 NADH + 2 H+ (R00421, EC 1.1.1.136). Catalysed by UDP-N-acetyl-D-glucosamine/UDP-N-acetyl-D-galactosamine dehydrogenase: FRZ44_52980.
2) UDP-N-acetyl-2-amino-2-deoxy-D-glucuronate <=> UDP-N-acetyl-D-galactosaminuronic acid. Reaction R08706. No gene is listed for this step.
3) From the substrate of step 1: UDP-N-acetyl-alpha-D-glucosamine <=> UDP-N-acetyl-D-galactosamine. Reaction R00418. No gene is listed for this step.
4) UDP-N-acetyl-D-galactosamine <=> UDP-N-acetyl-D-galactosaminuronic acid. UDP-N-acetyl-D-galactosamine + 2 NAD+ + H2O <=> UDP-N-acetyl-D-galactosaminuronic acid + 2 NADH + 2 H+ (R06894, EC 1.1.1.-). Catalysed by UDP-N-acetyl-D-glucosamine/UDP-N-acetyl-D-galactosamine dehydrogenase: FRZ44_52980.

## Reaction sequence 87 (genes listed for only part of it)
1) S,S-Dimethyl-beta-propiothetin <=> 3-(Methylthio)propanoate. Reaction R10333. No gene is listed for this step.
2) 3-(Methylthio)propanoate <=> 3-(Methylthio)propanoyl-CoA. ATP + 3-(Methylthio)propanoate + CoA <=> AMP + Diphosphate + 3-(Methylthio)propanoyl-CoA (R10820, EC 6.2.1.44). Catalysed by 3-(methylthio)propionyl---CoA ligase: FRZ44_26110.
3) 3-(Methylthio)propanoyl-CoA <=> 3-(Methylthio)acryloyl-CoA. 3-(Methylthio)propanoyl-CoA + Acceptor <=> 3-(Methylthio)acryloyl-CoA + Reduced acceptor (R11130, EC 1.3.99.41). Catalysed by 3-(methylsulfanyl)propanoyl-CoA dehydrogenase: FRZ44_37580, FRZ44_49380.
4) 3-(Methylthio)acryloyl-CoA <=> Methanethiol + Acetaldehyde. Reaction R10936. No gene is listed for this step.

## Further reactions
- 2-Hydroxymuconate semialdehyde <=> 2-Hydroxymuconate. 2-Hydroxymuconate semialdehyde + NAD+ + H2O <=> 2-Hydroxymuconate + NADH + H+ (R02762, EC 1.2.1.85). Catalysed by aminomuconate-semialdehyde/2-hydroxymuconate-6-semialdehyde dehydrogenase: hpcC (FRZ44_17510).
- 2-Hydroxymuconate <=> gamma-Oxalocrotonate (R03966, EC 5.3.2.6). Catalysed by 4-oxalocrotonate tautomerase: FRZ44_30540.
- 2-Hydroxymuconate semialdehyde <=> 2-Hydroxy-2,4-pentadienoate. 2-Hydroxy-2,4-pentadienoate + Formate <=> 2-Hydroxymuconate semialdehyde + H2O (R02604, EC 3.7.1.9). Catalysed by 2-hydroxymuconate-semialdehyde hydrolase: FRZ44_10720.
- 2-Hydroxy-2,4-pentadienoate <=> 4-Hydroxy-2-oxopentanoate. 2-Hydroxy-2,4-pentadienoate + H2O <=> 4-Hydroxy-2-oxopentanoate (R02601, EC 4.2.1.80). Catalysed by 2-keto-4-pentenoate hydratase: FRZ44_45890.
- Acetaldehyde <=> Acetyl-CoA. Acetaldehyde + CoA + NAD+ <=> Acetyl-CoA + NADH + H+ (R00228, EC 1.2.1.10). Catalysed by acetaldehyde dehydrogenase / alcohol dehydrogenase: FRZ44_22030.
- 2-Hydroxy-5-methyl-cis,cis-muconic semialdehyde <=> 2-Hydroxy-5-methyl-cis,cis-muconate. 2-Hydroxy-5-methyl-cis,cis-muconic semialdehyde + NAD+ + H2O <=> 2-Hydroxy-5-methyl-cis,cis-muconate + NADH + H+ (R05353, EC 1.2.1.85). Catalysed by aminomuconate-semialdehyde/2-hydroxymuconate-6-semialdehyde dehydrogenase: hpcC.
- 2-Hydroxy-5-methyl-cis,cis-muconate <=> 2-Oxo-5-methyl-cis-muconate (R05389, EC 5.3.2.6). Catalysed by 4-oxalocrotonate tautomerase: FRZ44_30540.
- 2-Hydroxy-5-methyl-cis,cis-muconic semialdehyde <=> 2-Hydroxy-cis-hex-2,4-dienoate. 2-Hydroxy-5-methyl-cis,cis-muconic semialdehyde + H2O <=> Formate + 2-Hydroxy-cis-hex-2,4-dienoate (R05865, EC 3.7.1.9). Catalysed by 2-hydroxymuconate-semialdehyde hydrolase: FRZ44_10720.
- 3-Oxo-OPC8-CoA <=> OPC6-CoA. OPC6-CoA + Acetyl-CoA <=> CoA + 3-Oxo-OPC8-CoA (R07891, EC 2.3.1.16). Catalysed by acetyl-CoA acyltransferase: FRZ44_49360.
- 3-Oxo-OPC6-CoA <=> OPC4-CoA. OPC4-CoA + Acetyl-CoA <=> CoA + 3-Oxo-OPC6-CoA (R07895, EC 2.3.1.16). Catalysed by acetyl-CoA acyltransferase: FRZ44_49360.
- 3-Oxo-OPC4-CoA <=> (+)-7-Isojasmonic acid CoA. (+)-7-Isojasmonic acid CoA + Acetyl-CoA <=> CoA + 3-Oxo-OPC4-CoA (R07899, EC 2.3.1.16). Catalysed by acetyl-CoA acyltransferase: FRZ44_49360.
- 2-Oxoglutarate <=> L-Glutamate. L-Glutamate + NADP+ + H2O <=> 2-Oxoglutarate + Ammonia + NADPH + H+ (R00248, EC 1.4.1.13). Catalysed by glutamate synthase (NADPH) large chain: FRZ44_01960; glutamate synthase (NADPH) small chain: FRZ44_01940.
- 5'-Methylthioadenosine <=> 5-Methylthio-D-ribose. 5'-Methylthioadenosine + H2O <=> Adenine + 5-Methylthio-D-ribose (R01401, EC 3.2.2.9). Catalysed by adenosylhomocysteine nucleosidase: mtnN (FRZ44_32070), FRZ44_34380.
- 5'-Methylthioadenosine <=> S-Methyl-5-thio-D-ribose 1-phosphate. 5'-Methylthioadenosine + Orthophosphate <=> Adenine + S-Methyl-5-thio-D-ribose 1-phosphate (R01402, EC 2.4.2.28). Catalysed by purine-nucleoside/S-methyl-5'-thioadenosine phosphorylase / adenosine deaminase: FRZ44_09550.
- trans-Anhydromevalonate 5-phosphate <=> Isopentenyl phosphate. trans-Anhydromevalonate 5-phosphate <=> Isopentenyl phosphate + CO2 (R12895, EC 4.1.1.126). Catalysed by flavin prenyltransferase: ubiX.
- 5-Oxopentanoate <=> Glutarate. 5-Oxopentanoate + NAD+ + H2O <=> Glutarate + NADH + H+ (R02401, EC 1.2.1.20). Catalysed by succinate-semialdehyde dehydrogenase / glutarate-semialdehyde dehydrogenase: davD.
- Glutarate <=> Glutaryl-CoA. Glutarate + Succinyl-CoA <=> Glutaryl-CoA + Succinate (R13035, EC 2.8.3.-). Catalysed by glutaryl-CoA transferase: FRZ44_16490.
- Glutaryl-CoA <=> Crotonoyl-CoA. Glutaryl-CoA + Electron-transferring flavoprotein <=> Crotonoyl-CoA + Reduced electron-transferring flavoprotein + CO2 (R02488, EC 1.3.8.6). Catalysed by glutaryl-CoA dehydrogenase: FRZ44_20470.
- L-2-Aminoadipate 6-semialdehyde <=> L-2-Aminoadipate (R13037). Catalysed by L-aminoadipate-semialdehyde dehydrogenase: FRZ44_47400.
- 2-Phosphoglycolate <=> Glycolate. 2-Phosphoglycolate + H2O <=> Glycolate + Orthophosphate (R01334, EC 3.1.3.18). Catalysed by phosphoglycolate phosphatase: FRZ44_25090, FRZ44_29120, FRZ44_31840, FRZ44_37490, FRZ44_42020.
- Glycolate + Oxygen <=> Glyoxylate + Hydrogen peroxide (R00475, EC 1.1.3.15). Catalysed by glycolate dehydrogenase FAD-linked subunit: FRZ44_42150; glycolate dehydrogenase FAD-binding subunit: glcE (FRZ44_42140); glycolate dehydrogenase iron-sulfur subunit: FRZ44_42130.
- Glyoxylate + L-Glutamate <=> 2-Oxoglutarate + Glycine. Glycine + 2-Oxoglutarate <=> Glyoxylate + L-Glutamate (R00372, EC 2.6.1.44). Catalysed by alanine-glyoxylate transaminase / serine-glyoxylate transaminase / serine-pyruvate transaminase: FRZ44_01660.
- Glyoxylate <=> Glycine. L-Alanine + Glyoxylate <=> Pyruvate + Glycine (R00369, EC 2.6.1.44). Catalysed by alanine-glyoxylate transaminase / serine-glyoxylate transaminase / serine-pyruvate transaminase: FRZ44_01660.
- Hydroxypyruvate <=> D-Glycerate. D-Glycerate + NADP+ <=> Hydroxypyruvate + NADPH + H+ (R01392, EC 1.1.1.79, 1.1.1.81). Catalysed by glyoxylate/hydroxypyruvate reductase: FRZ44_04300.
- D-Ribulose 1-phosphate <=> Glycerone phosphate. D-Ribulose 1-phosphate <=> Glycerone phosphate + Glycolaldehyde (R12696, EC 4.1.2.17). Catalysed by L-fuculose-phosphate aldolase: FRZ44_02870.
- 4-Amino-5-hydroxymethyl-2-methylpyrimidine diphosphate + 2-(2-Carboxy-4-methylthiazol-5-yl)ethyl phosphate <=> Thiamin monophosphate. 4-Amino-5-hydroxymethyl-2-methylpyrimidine diphosphate + 2-(2-Carboxy-4-methylthiazol-5-yl)ethyl phosphate <=> Thiamin monophosphate + Diphosphate + CO2 (R10712, EC 2.5.1.3). Catalysed by thiamine-phosphate pyrophosphorylase: thiE (FRZ44_41400).
- Thiamin monophosphate <=> Thiamin diphosphate. ATP + Thiamin monophosphate <=> ADP + Thiamin diphosphate (R00617, EC 2.7.4.16). Catalysed by thiamine-monophosphate kinase: thiL (FRZ44_20650).
- Demethylmenaquinol <=> Menaquinol. Demethylmenaquinol + S-Adenosyl-L-methionine <=> Menaquinol + S-Adenosyl-L-homocysteine (R09736, EC 2.1.1.163). Catalysed by demethylmenaquinone methyltransferase / 2-methoxy-6-polyprenyl-1,4-benzoquinol methylase: ubiE.
- Xylitol <=> D-Xylulose. Xylitol + NAD+ <=> D-Xylulose + NADH + H+ (R01896, EC 1.1.1.14). Catalysed by L-iditol 2-dehydrogenase: adh (FRZ44_21670).
- D-Xylulose <=> D-Xylulose 5-phosphate. ATP + D-Xylulose <=> ADP + D-Xylulose 5-phosphate (R01639, EC 2.7.1.17). Catalysed by xylulokinase: FRZ44_02860, FRZ44_19280, FRZ44_21660, FRZ44_49660.
- trans-Cinnamate <=> cis-3-(3-Carboxyethenyl)-3,5-cyclohexadiene-1,2-diol. trans-Cinnamate + Oxygen + NADH + H+ <=> cis-3-(3-Carboxyethenyl)-3,5-cyclohexadiene-1,2-diol + NAD+ (R06783, EC 1.14.12.19). Catalysed by 3-phenylpropionate/trans-cinnamate dioxygenase ferredoxin reductase component: FRZ44_17580.
- Coproporphyrin III <=> Fe-coproporphyrin III. Fe-coproporphyrin III + 2 H+ <=> Coproporphyrin III + Fe2+ (R11329, EC 4.99.1.9). Catalysed by protoporphyrin/coproporphyrin ferrochelatase: hemH.
- L-Formylkynurenine <=> L-Kynurenine. L-Formylkynurenine + H2O <=> Formate + L-Kynurenine (R01959, EC 3.5.1.9). Catalysed by arylformamidase: FRZ44_17670, FRZ44_18740, FRZ44_21060.
- Isopenicillin N <=> Penicillin N (R04147, EC 5.1.1.17). Catalysed by isopenicillin-N epimerase: nifS (FRZ44_45180).
- Oxaloacetate <=> L-Aspartate. L-Aspartate + 2-Oxoglutarate <=> Oxaloacetate + L-Glutamate (R00355, EC 2.6.1.1). Catalysed by aspartate aminotransferase: aatA, FRZ44_50280.
- Glycine <=> 5-Aminolevulinate. Succinyl-CoA + Glycine <=> 5-Aminolevulinate + CoA + CO2 (R00830, EC 2.3.1.37). Catalysed by 5-aminolevulinate synthase: FRZ44_36630.
- Sirohydrochlorin <=> Siroheme. Siroheme + 2 H+ <=> Fe2+ + Sirohydrochlorin (R02864, EC 4.99.1.4). Catalysed by uroporphyrin-III C-methyltransferase / precorrin-2 dehydrogenase / sirohydrochlorin ferrochelatase: cysG.
- N-Acetyl-L-citrulline <=> L-Citrulline. N-Acetyl-L-citrulline + H2O <=> Acetate + L-Citrulline (R09107, EC 3.5.1.16). Catalysed by acetylornithine deacetylase: FRZ44_36360, FRZ44_37260, FRZ44_50000.

This pathway is Metabolic pathways - Hypericibacter terrae.
KEGG pathway htq01100
